Exchange and demand reactions in an organism or community that the file does not name
Subsystem of iEcun (maureencarey/paradigm), a genome-scale metabolic model of an organism or community that the file does not name. It holds 163 reactions.

Boundary reactions, extracellular, both ways: L-Aspartate; CO2; Cu+; L-Cysteine; Dodecanoate (n-C12:0); Phosphoethanolamine KDO(2)-lipid (A); Iron (Fe3+); Gamma-butyrobetaine; Isethionic acid; Potassium; Sodium; (O16 antigen)x4 core oligosaccharide lipid A; Protoheme C34H30FeN4O4; Putrescine; Tetradecanoate (n-C14:0); Zinc; H+; Citrate; Cold adapted KDO(2)-lipid (A); Core oligosaccharide lipid A diphosphate; L-Carnitine; Reduced glutathione; L-Histidine; IMP; L-Lysine; Magnesium; Manganese; Molybdate; Octadecenoate (n-C18:1); Ornithine; Phosphate; Sulfate; Sulfoacetate; Trehalose; KDO(2)-lipid IV(A); H2O; Ergosterol; Hexadecanoate (n-C16:0); Hexadecenoate (n-C16:1); Octadecanoate (n-C18:0); L-Glutamate; O2; L-Proline; D-Ribose; Sulfite; Zymosterol; D-Glucose; Spermidine; Choline sulfate; Bicarbonate; D-Xylose; Thiosulfate; Calcium; L-Arginine; D-Galactose; D-Methionine; Fe2+; IDP; Cys Gly; Glycine betaine; Nickel; Two linked disacharide pentapeptide and tripeptide murein units (uncrosslinked, middle of chain); Phosphatidylethanolamine (18:0/18:2(9Z,12Z)); Phosphatidylethanolamine (18:1(11Z)/18:2(9Z,12Z)); Phosphatidylethanolamine (18:1(11Z)/18:3(5Z,9Z,12Z)); Phosphatidylethanolamine (18:1(9Z)/18:1(9Z)); Phosphatidylethanolamine (18:1(9Z)/18:4(5Z,9Z,12Z,15Z)); Phosphatidylglycerophosphate (1-(11Z)-octadecenoyl,2-hexadecanoyl, 18:1(11Z)/16:0); Cadmium; Crotonobetaine; ARSENOBETAINE C5H11AsO2; L-Methionine; Methanesulfonate; Proline betaine; Decanoate (n-C10:0); Butanesulfonate; Choline; (enterobacterial common antigen)x4 core oligosaccharide lipid A; Ethanesulfonate; Hexanoate (n-C6:0); Core oligosaccharide lipid A; KDO(2)-lipid (A); Octanoate (n-C8:0); Tungstate; Fecosterol; Peptide; 1' Phosphoethanolamin lipidIVa; Chromate; Two disacharide linked murein units, pentapeptide corsslinked tripeptide (A2pm->A2pm) (middle of chain); 1-Phosphatidyl-D-myo-inositol (1-(9Z)-octadecenoyl,2-hexadecanoyl, 18:1(9Z)/16:0); Phosphatidylethanolamine (18:0/18:1(9Z)); Phosphatidylethanolamine (18:1(9Z)/18:2(9Z,12Z)); Phosphatidylglycerol (1-(11Z)-octadecenoyl,2-hexadecanoyl, 18:1(11Z)/16:0); Phosphatidylglycerol (1-(9Z)-octadecenoyl,2-hexadecanoyl, 18:1(9Z)/16:0); Phosphatidylglycerophosphate (1-(9Z)-octadecenoyl,2-hexadecanoyl, 18:1(9Z)/16:0); Ectoine; Ferrichrome C24H38FeN9O11; Tetradecenoate (n-C14:1); D-Allose; 4-Amino-4-deoxy-L-arabinose modified core oligosaccharide lipid A; Episterol; Co2+; Phosphatidylethanolamine (18:0/18:3(5Z,9Z,12Z)); Phosphatidylethanolamine (18:0/18:4(5Z,9Z,12Z,15Z)); Phosphatidylethanolamine (18:1(11Z)/18:1(9Z)); Phosphatidylethanolamine (18:1(11Z)/18:4(5Z,9Z,12Z,15Z)); Phosphatidylethanolamine (18:2(9Z,12Z)/18:3(5Z,9Z,12Z)); Lanosterol; Chitobiose; 1-Phosphatidyl-D-myo-inositol (1-(11Z)-octadecenoyl,2-hexadecanoyl, 18:1(11Z)/16:0); Phosphatidylethanolamine (18:1(9Z)/18:3(5Z,9Z,12Z)); Periplasmic lipid A binding protein; 1' Phosphoethanolamin lipidIVa; 1,2-didodecanoyl-sn-glycerol 3-phosphate; 1,2-dioctadecanoyl-sn-glycerol 3-phosphate; 1,2-dioctadec-11-enoyl-sn-glycerol 3-phosphate; Phosphatidylserine (dioctadec-11-enoyl, n-C18:1); Phosphatidylethanolamine (didodecanoyl, n-C12:0); Phosphatidylethanolamine (dioctadecanoyl, n-C18:0); Phosphatidylethanolamine (dioctadec-11-enoyl, n-C18:1); Phosphatidylglycerol (ditetradec-7-enoyl, n-C14:1); Phosphatidylglycerol (dioctadecanoyl, n-C18:0); Phosphatidylglycerophosphate (ditetradecanoyl, n-C14:0); 1,2-ditetradec-7-enoyl-sn-glycerol 3-phosphate; Phosphatidylserine (didodecanoyl, n-C12:0); Phosphatidylserine (dihexadecanoyl, n-C16:0); 1,2-ditetradecanoyl-sn-glycerol 3-phosphate; 1,2-dihexadecanoyl-sn-glycerol 3-phosphate; Phosphatidylethanolamine (ditetradecanoyl, n-C14:0); Phosphatidylethanolamine (dihexadecanoyl, n-C16:0); Phosphatidylglycerol (dihexadecanoyl, n-C16:0); Phosphatidylethanolamine (dihexadec-9enoyl, n-C16:1); Phosphatidylglycerophosphate (didodecanoyl, n-C12:0); Phosphatidylglycerol (didodecanoyl, n-C12:0); Phosphatidylglycerophosphate (ditetradec-7-enoyl, n-C14:1); Phosphatidylglycerol (ditetradecanoyl, n-C14:0); Phosphatidylglycerol (dioctadec-11-enoyl, n-C18:1); Heptosyl-glucosyl-heptosyl-heptosyl-kdo2-lipidA; Phosphatidylglycerophosphate (dihexadec-9-enoyl, n-C16:1); Heptosyl-glucosyl-heptosyl-heptosyl-kdo2-lipidA (glucosediamine); Phosphatidylglycerophosphate (dioctadecanoyl, n-C18:0); Phosphatidylserine (ditetradecanoyl, n-C14:0); 1,2-dihexadec-9-enoyl-sn-glycerol 3-phosphate; Phosphatidylserine (dioctadecanoyl, n-C18:0); Phosphatidylethanolamine (ditetradec-7-enoyl, n-C14:1); Phosphatidylglycerol (dihexadec-9-enoyl, n-C16:1); Phosphatidylglycerophosphate (dihexadecanoyl, n-C16:0); Phosphatidylglycerophosphate (dioctadec-11-enoyl, n-C18:1); Two disacharide linked murein units, tripeptide crosslinked tripeptide (A2pm->A2pm) (middle of chain); Two linked disacharide tripeptide murein units (uncrosslinked, middle of chain).

Boundary reactions, extracellular, both ways: Phosphatidylserine (ditetradec-7-enoyl, n-C14:1); Phosphatidylserine (dihexadec-9-enoyl, n-C16:1); protein; Valyl-Leucyl-Phenylalanine; Leucyl-Tyrosyl-Tyrosine; Leucylleucine; Beta-1,3/1,4-glucan (Barley, n=1500, Glc beta1->3,4 Glc); Leucyl-Leucyl-Tryptophan; Isoleucyl-Arginyl-Isoleucine; Arginyl-Seryl-Serine; Hydrogen peroxide; Beta-1,3/1,4-glucan (Barley, n=6, Glc beta1->3,4 Glc); Oxidized glutathione.